Biotin metabolism in Mycobacterium abscessus 3A 0122 S
Subsystem of AGORA2 Mycobacterium abscessus 3A 0122 S, a genome-scale metabolic model of Mycobacterium abscessus 3A 0122 S, version 2.01. It holds 7 reactions and 5 genes.
Reactions are grouped by the subsystem they have in other AGORA2 strains.

- L-alanine + H+ + Pimeloyl-CoA <=> 8-Amino-7-oxononanoate + CO2 + CoA in the cytoplasm. 8-amino-7-oxononanoate synthase (EC 2.3.1.47), no gene assigned. MetaNetX MNXR733.
- 8-Amino-7-oxononanoate + S-Adenosyl-L-methionine <=> S-Adenosyl-4-methylthio-2-oxobutanoate + 7,8-Diaminononanoate in the cytoplasm. adenosylmethionine-8-amino-7-oxononanoate transaminase (EC 2.6.1.62), encoded by 1001716.3.2322.peg. MetaNetX MNXR700.
- ATP + CO2 + 7,8-Diaminononanoate => ADP + Dethiobiotin + 3 H+ + phosphate in the cytoplasm. dethiobiotin synthase (EC 6.3.3.3), encoded by 1001716.3.2320.peg. MetaNetX MNXR1455.
- S-Adenosyl-L-methionine + Dethiobiotin + Sulfur => Biotin + 5-Deoxyadenosine + H+ + L-methionine in the cytoplasm. Biotin synthase (EC 2.8.1.6), encoded by 1001716.3.2318.peg. MetaNetX MNXR81823.
- d-biotin d-sulfoxide + H+ + NADH => Biotin + H2O + NAD+ in the cytoplasm. Biotin sulfoxide reductase (EC 1.-.-.-), encoded by HK02_RS12000. MetaNetX MNXR26767.
- d-biotin d-sulfoxide + H+ + NADPH => Biotin + H2O + NADP+ in the cytoplasm. Biotin sulfoxide reductase (EC 1.-.-.-), encoded by HK02_RS12000. MetaNetX MNXR26768.
- Holocarboxylase (biotin covalent bound to Lys residue of apoC) + ATP + Bicarbonate <=> ADP + Carboxybiotin-carboxyl-carrier protein + H+ + phosphate in the cytoplasm. biotin-carboxyl-carrier-protein:carbon-dioxide ligase (ADP-forming) (EC 6.3.4.14), encoded by HK02_RS09065 and unknown genes and HK02_RS09065. MetaNetX MNXR48675.